Genome-scale model of Yarrowia lipolytica W29 (yhong075-sketch/iyali26_gem), a genome-scale metabolic model of Yarrowia lipolytica: subsystems with one or two reactions

Maintenance
- H2O [cytoplasm] + ATP [cytoplasm] + H+_p+1 [cytoplasm] -> phosphate [cytoplasm] + ADP [cytoplasm] + H+_p+1 [extracellular]. ATPase, cytosolic (EC 3.6.1.5, 7.1.2.1), encoded by YALI1_B28659g.

Diphtamide biosynthesis
- S-adenosyl-L-methionine + 2-(3-amino-3-carboxypropyl)-L-histidine -> S-adenosyl-L-homocysteine + 2-[3-carboxy-3-(methylammonio)propyl]-L-histidine in the cytoplasm. diphthine synthase (EC 2.1.1.98, 2.1.1.314), encoded by COBRAProtein286.

C5-branched dibasic acid metabolism
- ATP + coenzyme A + itaconate <-> phosphate + ADP + itaconyl-CoA in the mitochondria. itaconate-CoA ligase (ADP-forming) (EC 6.2.1.5), encoded by YALI1_D05873g and COBRAProtein458.

Cysteine and methionine metabolism, one carbon pool by folate
- 5-methyltetrahydrofolate + L-homocysteine -> L-methionine + THF in the cytoplasm. methionine synthase (EC 2.1.1.13), encoded by COBRAProtein64.

Carbon metabolism
- sedoheptulose 1,7-bisphosphate <-> D-erythrose 4-phosphate + dihydroxyacetone phosphate + 2 H+_p+1 in the cytoplasm. sedoheptulose 1,7-bisphosphate D-glyceraldehyde-3-phosphate-lyase (EC 4.1.2.13, 4.1.2.-), encoded by COBRAProtein267.

Taurine and hypotaurine metabolism
- 2-oxoglutarate + oxygen + taurine + H+_p+1 -> carbon dioxide + succinate + sulphite + aminoacetaldehyde in the cytoplasm. taurine dioxygenase (EC 1.14.11.17), encoded by YALI1_F30034g.

Polyprenyl biosynthesis
- 4 isopentenyl diphosphate + pentaprenyl diphosphate -> 4 diphosphate + nonaprenyl diphosphate in the mitochondria. all-trans-nonaprenyl-diphosphate synthase (four-IPP lump) (EC 2.5.1.-, 2.5.1.85), encoded by COBRAProtein644.

ATPase
- 2 H+_p+1 [cytoplasm] + H2O [cytoplasm] + ATP [cytoplasm] -> phosphate [cytoplasm] + ADP [cytoplasm] + 2 H+_p+1 [Golgi apparatus]. V-ATPase, Golgi, encoded by (COBRAProtein664 and COBRAProtein668 and YALI1_D00581g and COBRAProtein666 and COBRAProtein663 and YALI1_F20965g and COBRAProtein669 and YALI1_F31854g and YALI1_F21690g and YALI1_E37063g and YALI1_E32332g and COBRAProtein667) or (YALI1_F38820g and YALI1_F13017g).
- 2 H+_p+1 [cytoplasm] + H2O [cytoplasm] + ATP [cytoplasm] -> phosphate [cytoplasm] + ADP [cytoplasm] + 2 H+_p+1 [vacuole]. V-ATPase, vacuole, encoded by (COBRAProtein664 and COBRAProtein668 and YALI1_D00581g and COBRAProtein666 and COBRAProtein663 and YALI1_F20965g and COBRAProtein669 and YALI1_F31854g and YALI1_F21690g and YALI1_E37063g and YALI1_E32332g and COBRAProtein667) or (YALI1_F38820g and YALI1_F13017g). Closed in the default model.

Fatty acid desaturation
- palmitoyl-CoA + oxygen + NADH -> palmitoleoyl-CoA + 2 H2O + NAD in the endosomal membrane. palmitoyl-CoA desaturase (n-C16:0CoA - n-C16:1CoA), ER membrane (EC 1.14.19.1), encoded by YALI1_C07638g.
- stearoyl-CoA + oxygen + NADH -> oleoyl-CoA + 2 H2O + NAD in the endosomal membrane. stearoyl-CoA desaturase (n-C18:0CoA - n-C18:1CoA), ER membrane (EC 1.14.19.1), encoded by YALI1_C07638g.

Transport, ER membrane to nucleus
- 1-phosphatidyl-1D-myo-inositol [endosomal membrane] <-> 1-phosphatidyl-1D-myo-inositol [nucleus]. 1-phosphatidyl-1D-myo-inositol transport, ER membrane-nucleus, no gene assigned.

Carbohydrate metabolism
- H2O + Salicin-6-phosphate + 2 H+_p+1 -> D-glucose 6-phosphate + Salicyl alcohol in the cytoplasm. Salicin 6-phosphate glucohydrolase (EC 3.2.1.86), no gene assigned.

Transport, vacuolar
- L-histidine [cytoplasm] -> L-histidine [vacuole]. L-histidine transport, encoded by YALI1_F35690g or YALI1_D29523g or YALI1_E21478g.
- L-lysine [cytoplasm] -> L-lysine [vacuole]. L-lysine transport, encoded by YALI1_F35690g or YALI1_D29523g or YALI1_E21478g.

Transport, Endoplasmic reticulum
- UDP-N-acetyl-D-glucosamine [endoplasmic reticulum] <-> UDP-N-acetyl-D-glucosamine [cytoplasm]. UDP-N-acetyl-alpha-D-glucosamine transport, no gene assigned.

Transport, Extracellular
- iron_Fe [extracellular] -> iron_Fe [cytoplasm]. iron (II) transport, encoded by (YALI1_D09277g and YALI1_D09308g) or (YALI1_D08684g and YALI1_D08564g).
- Decanedioate [cytoplasm] -> Decanedioate [extracellular]. Decanedioate extracellular transport, no gene assigned.

Nitrogen Metabolism
- 2 H2O + Indole 3 acetonitrile -> ammonium + indole-3-acetate in the cytoplasm. nitrilase (EC 3.5.5.1), encoded by YALI1_B09367g or YALI1_F36733g.

Other Amino Acid Metabolism
- 2 H2O + alpha_Aminopropiononitrile -> ammonium + L-alanine in the cytoplasm. nitrilase (EC 3.5.5.1), encoded by YALI1_B09367g or YALI1_F36733g.
- 2 H2O + gamma Amino gamma cyanobutanoate -> ammonium + L-glutamate in the cytoplasm. nitrilase (EC 3.5.5.1), encoded by YALI1_B09367g or YALI1_F36733g.

Tyrosine Tryptophan and Phenylalanine Metabolism
- H2O + 2 -> ammonium + Phenylacetic_acid in the cytoplasm. amidase (EC 3.5.1.4, 3.5.1.11), encoded by COBRAProtein165.
- H2O + Indole 3 acetamide -> ammonium + indole-3-acetate in the cytoplasm. amidase (EC 3.5.1.4, 3.5.1.11), encoded by COBRAProtein165.

Transport, Peroxisomal
- Dodecanedioate [cytoplasm] -> Dodecanedioate [extracellular]. Dodecanedioate peroxisomal transport, no gene assigned.
- Hexadecanedioate [cytoplasm] -> Hexadecanedioate [extracellular]. Hexadecanedioate peroxisomal transport, no gene assigned.

Pyruvate Metabolism
- coenzyme A + ATP + Acetate + H+_p+1 -> acetyl-CoA + AMP + diphosphate in the peroxisome. acetyl CoA synthetase (EC 6.2.1.1), encoded by YALI1_F08845g.

D-Limonene synthase
- geranyl diphosphate -> D-Limonene in the cytoplasm. D-Limonene synthase, no gene assigned.

Transport
- D-Limonene [cytoplasm] <-> D-Limonene [extracellular]. D-Limonene transport, no gene assigned.
- 3-dehydroshikimate [cytoplasm] <-> 3-dehydroshikimate [extracellular] + H+_p+1 [cytoplasm]. 3-dehydroshikimate transport, no gene assigned.